AGORA2 Clostridioides difficile BI1: Vitamin B2 metabolism
Organism: Clostridioides difficile BI1
12 reactions and 9 genes.

reaction | equation | compartment | EC | gene rule | PMID
DB4PS: 3,4-Dihydroxy-2-butanone-4-phosphate synthase | D-ribulose 5-phosphate(2-) -> 3,4-dihydroxy-2-butanone 4-phosphate + Formate + H+ | cytosol | 4.1.99.12 | 699034.5.1730_6.peg | -
RBFSa: riboflavin synthase | 4-(1-D-Ribitylamino)-5-aminouracil + 3,4-dihydroxy-2-butanone 4-phosphate -> 6,7-Dimethyl-8-(1-D-ribityl)lumazine + 2 H2O + phosphate | cytosol | 2.5.1.9 | 699034.5.1729_8.peg | -
RBFSb: riboflavin synthase | 2 6,7-Dimethyl-8-(1-D-ribityl)lumazine -> 4-(1-D-Ribitylamino)-5-aminouracil + Riboflavin | cytosol | 2.5.1.9 | 699034.5.1731_10.peg | -
RBFK: Riboflavin Kinase | ATP + Riboflavin -> ADP + FMN + H+ | cytosol | 2.7.1.26 | 699034.5.1246_19_17.peg | -
FMNAT: FMN Adenylyltransferase | ATP + FMN + H+ -> FAD + Diphosphate | cytosol | 2.7.7.2 | 699034.5.1246_19_17.peg | -
DHPPDA2: diaminohydroxyphosphoribosylaminopryrimidine deaminase (25drapp) | 2,5-Diamino-6-(ribosylamino)-4-(3H)-pyrimidinone 5-phosphate + H2O + H+ -> 5-Amino-6-(5-phosphoribosylamino)uracil + Ammonium | cytosol | 3.5.4.26 | 699034.5.1732_2_5.peg | -
APRAUR: 5-amino-6-(5-phosphoribosylamino)uracil reductase | 5-Amino-6-(5-phosphoribosylamino)uracil + H+ + NADPH -> 5-Amino-6-(5-phosphoribitylamino)uracil + NADP+ | cytosol | 1.1.1.193 | 699034.5.1732_2_5.peg | -
PMDPHT: pyrimidine phosphatase | 5-Amino-6-(5-phosphoribitylamino)uracil + H2O -> 4-(1-D-Ribitylamino)-5-aminouracil + phosphate | cytosol | 3.1.3.- | - | -
GTPCII: GTP cyclohydrolase II | GTP + 3 H2O -> 2,5-Diamino-6-hydroxy-4-(5-phosphoribosylamino)-pyrimidine + Formate + 2 H+ + Diphosphate | cytosol | 3.5.4.25 | 699034.5.1730_6.peg | -
DHPPDA: diaminohydroxyphosphoribosylaminopyrimidine deaminase | 2,5-Diamino-6-hydroxy-4-(5-phosphoribosylamino)-pyrimidine + H2O + H+ -> 5-Amino-6-(5-phosphoribosylamino)uracil + Ammonium | cytosol | 3.5.4.26 | CDBI1_08380 and CDBI1_08380 | -
GTPDPK: GTP diphosphokinase | ATP + GTP -> AMP + Guanosine 3-diphosphate 5-triphosphate + H+ | cytosol | 2.7.6.5 | CDBI1_13375 or CDBI1_01860 | -
NTD5_a: 5-Nucleotidase (dTMP) | H2O + NMN -> phosphate + N-Ribosylnicotinamide | cytosol | 3.1.3.35, 3.1.3.5, 3.1.3.89 | CDBI1_12320 | -

Genes: 699034.5.1732_2_5.peg, 699034.5.1730_6.peg, CDBI1_08380, 699034.5.1246_19_17.peg, CDBI1_13375, CDBI1_01860, CDBI1_12320, 699034.5.1729_8.peg, 699034.5.1731_10.peg